Inorganic Ion Transport and Metabolism in an organism or community that the file does not name
Subsystem of iECH74115_1262 (pascalaldo/bigg_models_data), a genome-scale metabolic model of an organism or community that the file does not name. It holds 117 reactions and 71 genes.
The model file names no subsystems; reactions are grouped by the subsystem or pathway that their identifiers have in BiGG, VMH, KEGG or MetaCyc, so a group may be only a fragment of its pathway.

reaction | equation | compartment | EC | gene rule | PMID
AGt3: silver transport out via proton antiport | silver [cytosol] + H+ [extracellular space] → silver [extracellular space] + H+ [cytosol] | several | - | ECH74115_0653 and ECH74115_0654 and ECH74115_0655 and ECH74115_0656 | -
ARBTNR1: aerobactin reductase | 2 Aerobactin + Flavin adenine dinucleotide reduced → 2 aerobactin minus Fe3 + Flavin adenine dinucleotide oxidized + 2 Fe2+ + 2 H+ | cytosol | - | - | -
ARBTNtpp: aerobactin secretion (to periplasm) | aerobactin minus Fe3 [cytosol] + H+ [periplasm] → aerobactin minus Fe3 [periplasm] + H+ [cytosol] | several | - | - | -
FE2t3pp: iron (Fe+2) transport out via proton antiport (periplasm) | Fe2+ [cytosol] + H+ [periplasm] → Fe2+ [periplasm] + H+ [cytosol] | several | - | ECH74115_5369 | -
FE2abcpp: iron (II) transport via ABC system (periplasm) | ATP [cytosol] + Fe2+ [periplasm] + H2O [cytosol] → ADP [cytosol] + Fe2+ [cytosol] + H+ [cytosol] + Phosphate [cytosol] | several | - | ECH74115_4716 | -
FE2t2pp: iron (II) transport in via proton symport (periplasm) | Fe2+ [periplasm] + H+ [periplasm] → Fe2+ [cytosol] + H+ [cytosol] | several | - | ECH74115_3623 | -
FE2tpp: iron (+2) transport in via permease (no H+) | Fe2+ [periplasm] → Fe2+ [cytosol] | several | - | ECH74115_4353 | -
FEROpp: ferroxidase | 4 Fe2+ + 4 H+ + O2 → 4 Fe3+ + 2 H2O | periplasm | 1.16.3.1 | ECH74115_0130 | -
FE3abcpp: iron (III) transport via ABC system (periplasm to cytoplasm) | ATP [cytosol] + Fe3+ [periplasm] + H2O [cytosol] → ADP [cytosol] + Fe3+ [cytosol] + H+ [cytosol] + Phosphate [cytosol] | several | 3.6.3.30 | - | -
ARBTNR2: aerobactin reductase | 2 Aerobactin + Reduced FMN → 2 aerobactin minus Fe3 + 2 Fe2+ + FMN + 2 H+ | cytosol | - | - | -
ARBTNR3: aerobactin reductase | 2 Aerobactin + Reduced riboflavin → 2 aerobactin minus Fe3 + 2 Fe2+ + 2 H+ + Riboflavin | cytosol | - | - | -
ARBTNexs: aerobactin Fe-loading reaction (spontaneous) | aerobactin minus Fe3 + Fe3+ → Aerobactin | extracellular space | - | none (spontaneous) | -
CA2t3pp: calcium (Ca+2) transport out via proton antiport (periplasm) | Calcium [cytosol] + H+ [periplasm] → Calcium [periplasm] + H+ [cytosol] | several | - | ECH74115_1699 | -
CAt6pp: calcium / sodium antiporter (1:1) | Calcium [cytosol] + Sodium [periplasm] ⇌ Calcium [periplasm] + Sodium [cytosol] | several | - | ECH74115_4518 | -
CLt3_2pp: chloride transport out via proton antiport (2:1) (periplasm) | 2 Chloride [periplasm] + H+ [cytosol] → 2 Chloride [cytosol] + H+ [periplasm] | several | - | ECH74115_0165 or ECH74115_2303 | -
CPGNR1: coprogen(Fe(III)) reductase | 2 coprogen + Flavin adenine dinucleotide reduced → 2 coprogen unloaded (no Fe(III)) + Flavin adenine dinucleotide oxidized + 2 Fe2+ + 2 H+ | cytosol | - | - | -
CPGNUtpp: coprogen unloaded secretion | coprogen unloaded (no Fe(III)) [cytosol] + H+ [periplasm] → coprogen unloaded (no Fe(III)) [periplasm] + H+ [cytosol] | several | - | - | -
CPGNUtex: coprogen unloaded secretion (extracellular) | coprogen unloaded (no Fe(III)) [periplasm] + H+ [periplasm] → coprogen unloaded (no Fe(III)) [extracellular space] + H+ [cytosol] | several | - | - | -
CPGNexs: coprogen Fe-loading reaction (spontaneaous) | coprogen unloaded (no Fe(III)) + Fe3+ → coprogen | extracellular space | - | none (spontaneous) | -
CPGNR2: coprogen(Fe(III)) reductase | 2 coprogen + Reduced FMN → 2 coprogen unloaded (no Fe(III)) + 2 Fe2+ + FMN + 2 H+ | cytosol | - | - | -
CPGNR3: coprogen(Fe(III)) reductase | 2 coprogen + Reduced riboflavin → 2 coprogen unloaded (no Fe(III)) + 2 Fe2+ + 2 H+ + Riboflavin | cytosol | - | - | -
CU1abcpp: Copper (Cu +1) ABC transporter (periplasm) | ATP [cytosol] + Cu+ [cytosol] + H2O [cytosol] → ADP [cytosol] + Cu+ [periplasm] + H+ [cytosol] + Phosphate [cytosol] | several | 3.6.3.54 | ECH74115_0577 | -
CU1Opp: Cuprous Oxidase (Cu+1) | 4 Cu+ + 4 H+ + O2 → 4 Cu2+ + 2 H2O | periplasm | 1.16.3 | ECH74115_0130 | -
CU2tpp: copper transport in via permease (no H+) | Cu2+ [periplasm] → Cu2+ [cytosol] | several | - | ECH74115_4353 | -
CU2abcpp: Copper (Cu+2) ABC transporter (periplasm) | ATP [cytosol] + Cu2+ [cytosol] + H2O [cytosol] → ADP [cytosol] + Cu2+ [periplasm] + H+ [cytosol] + Phosphate [cytosol] | several | 3.6.3, 3.6.3.4 | ECH74115_4789 | -
CYANSTpp: Cyanide sulfurtransferase (periplasmic) | Hydrogen cyanide + Thiosulfate → H+ + Sulfite + Thiocyanate | periplasm | 2.8.1.1 | ECH74115_1950 | -
FDMO: FMNH2-dependent monooxygenase | Reduced FMN + Isethionic acid + O2 → FMN + Glycolaldehyde + H2O + H+ + Sulfite | cytosol | 1.14.14.5 | ECH74115_1097 | -
FDMO2: FMNH2-dependent monooxygenase (methanesulfonate) | Reduced FMN + methanesulfonate + O2 → Formaldehyde + FMN + H2O + H+ + Sulfite | cytosol | 1.14.14.34, 1.14.14.5, 1.14.14. | ECH74115_1097 | -
FDMO3: FMNH2-dependent monooxygenase (ethanesulfonate) | ethanesulfonate + Reduced FMN + O2 → Acetaldehyde + FMN + H2O + H+ + Sulfite | cytosol | - | ECH74115_1097 | -
FDMO4: FMNH2-dependent monooxygenase (butanesulfonate) | butanesulfonate + Reduced FMN + O2 → Butanal + FMN + H2O + H+ + Sulfite | cytosol | 1.14.14.5 | ECH74115_1097 | -
FDMO6: FMNH2-dependent monooxygenase (sulfoacetate) | Reduced FMN + O2 + sulfoacetate → FMN + Glyoxylate + H2O + H+ + Sulfite | cytosol | - | ECH74115_1097 | -
FE3DHBZSabcpp: ferric 2,3-dihydroxybenzoylserine transport via ABC system (periplasm) | ATP [cytosol] + ferric 2,3-dihydroxybenzoylserine [periplasm] + H2O [cytosol] → ADP [cytosol] + ferric 2,3-dihydroxybenzoylserine [cytosol] + H+ [cytosol] + Phosphate [cytosol] | several | - | ECH74115_0677 and ECH74115_0672 and ECH74115_0675 and ECH74115_0674 | -
FE3DHBZR: release of Fe(III) from ferric 2,3-dihydroxybenzoylserine | ferric 2,3-dihydroxybenzoylserine → 2,3-dihydroxybenzoylserine + Fe3+ | cytosol | - | - | -
FE3HOXabcpp: ferric-dicitrate transport via ABC system (periplasm) | ATP [cytosol] + Fe(III)hydroxamate [periplasm] + H2O [cytosol] → ADP [cytosol] + Fe(III)hydroxamate [cytosol] + H+ [cytosol] + Phosphate [cytosol] | several | - | ECH74115_0163 and ECH74115_0161 and ECH74115_0162 | -
FE3HOXR1: Fe(III)hydroxamate reductase | Flavin adenine dinucleotide reduced + 2 Fe(III)hydroxamate → Flavin adenine dinucleotide oxidized + 2 Fe2+ + 2 Fe(III)hydoxamate, unloaded + 2 H+ | cytosol | - | - | -
FE3HOXUtex: Fe(III)hydroxamate unloaded secretion | Fe(III)hydoxamate, unloaded [cytosol] + H+ [periplasm] → Fe(III)hydoxamate, unloaded [periplasm] + H+ [cytosol] | several | - | - | -
FE3HOXUtpp: Fe(III)hydroxamate unloaded secretion (extracellular) | Fe(III)hydoxamate, unloaded [periplasm] + H+ [periplasm] → Fe(III)hydoxamate, unloaded [extracellular space] + H+ [cytosol] | several | - | - | -
FE3HOXexs: Fe(III) hydroxamate Fe-loading reaction (spontaneaous) | Fe3+ + Fe(III)hydoxamate, unloaded → Fe(III)hydroxamate | extracellular space | - | none (spontaneous) | -
FE3HOXR2: Fe(III)hydroxamate reductase | 2 Fe(III)hydroxamate + Reduced FMN → 2 Fe2+ + 2 Fe(III)hydoxamate, unloaded + FMN + 2 H+ | cytosol | - | - | -
FE3HOXR3: Fe(III)hydroxamate reductase | 2 Fe(III)hydroxamate + Reduced riboflavin → 2 Fe2+ + 2 Fe(III)hydoxamate, unloaded + 2 H+ + Riboflavin | cytosol | - | - | -
FECRMabcpp: ferrichrome transport via ABC system (periplasm) | ATP [cytosol] + Ferrichrome [periplasm] + H2O [cytosol] → ADP [cytosol] + Ferrichrome [cytosol] + H+ [cytosol] + Phosphate [cytosol] | several | 3.6.3.34 | ECH74115_0163 and ECH74115_0161 and ECH74115_0162 | -
FECRMR1: Ferrichrome reductase | Flavin adenine dinucleotide reduced + 2 Ferrichrome → Flavin adenine dinucleotide oxidized + 2 Fe2+ + 2 Ferrichrome minus Fe(III) + 2 H+ | cytosol | - | - | -
FECRMUtpp: ferrichrome (minus Fe) secretion (to periplasm) | Ferrichrome minus Fe(III) [cytosol] + H+ [periplasm] → Ferrichrome minus Fe(III) [periplasm] + H+ [cytosol] | several | - | - | -
FECRMUtex: ferrichrome (minus Fe) secretion (to extracellular) | Ferrichrome minus Fe(III) [periplasm] + H+ [periplasm] → Ferrichrome minus Fe(III) [extracellular space] + H+ [cytosol] | several | - | - | -
FECRMexs: ferrichrome Fe(III)-loading reaction (spontaneous) | Fe3+ + Ferrichrome minus Fe(III) → Ferrichrome | extracellular space | - | none (spontaneous) | -
FECRMR2: Ferrichrome reductase | 2 Ferrichrome + Reduced FMN → 2 Fe2+ + 2 Ferrichrome minus Fe(III) + FMN + 2 H+ | cytosol | - | - | -
FECRMR3: Ferrichrome reductase | 2 Ferrichrome + Reduced riboflavin → 2 Fe2+ + 2 Ferrichrome minus Fe(III) + 2 H+ + Riboflavin | cytosol | - | - | -
FEENTERabcpp: Fe-enterobactin transport via ABC system (periplasm) | ATP [cytosol] + Fe-enterobactin [periplasm] + H2O [cytosol] → ADP [cytosol] + Fe-enterobactin [cytosol] + H+ [cytosol] + Phosphate [cytosol] | several | 3.6.3.34 | ECH74115_0677 and ECH74115_0672 and ECH74115_0675 and ECH74115_0674 | -
ENTERES2: Enterochelin Esterase (Fe containing) | Fe-enterobactin + 3 H2O → 3 2,3-dihydroxybenzoylserine + Fe3+ + 3 H+ | cytosol | - | ECH74115_0669 | -
FEENTERR1: Fe-enterobactin reduction (Fe(III)-unloading) | Flavin adenine dinucleotide reduced + 2 Fe-enterobactin → 2 Enterochelin + Flavin adenine dinucleotide oxidized + 2 Fe2+ + 2 H+ | cytosol | - | - | -
ENTERES: Enterochelin Esterase | Enterochelin + 3 H2O → 3 2,3-dihydroxybenzoylserine + 3 H+ | cytosol | 3.1.1 | ECH74115_0669 | -
ENTERGLCT1: Glycosyl transferase | Enterochelin + UDPglucose → Enterobactin monoglycosylated + H+ + UDP | cytosol | - | ECH74115_1369 | -
ENTERGLCT2: Glycosyl transferase | Enterobactin monoglycosylated + UDPglucose → H+ + Salmochelin-S4 + UDP | cytosol | - | ECH74115_1369 | -
ENTERH: enterobactin hydrolase | Enterochelin + H2O → 2-3-dihydroxybenzoylserine trimer | cytosol | - | ECH74115_0669 | -
FEENTERR2: Fe-enterobactin reduction (Fe(III)-unloading) | 2 Fe-enterobactin + Reduced FMN → 2 Enterochelin + 2 Fe2+ + FMN + 2 H+ | cytosol | - | - | -
FEENTERR3: Fe-enterobactin reduction (Fe(III)-unloading) | 2 Fe-enterobactin + Reduced riboflavin → 2 Enterochelin + 2 Fe2+ + 2 H+ + Riboflavin | cytosol | - | - | -
FEENTERtex: enterochelin transport (secretion periplasm) | Enterochelin [periplasm] + H+ [periplasm] → Enterochelin [extracellular space] + H+ [cytosol] | several | - | ECH74115_4349 | -
FEENTERexs: enterobactin Fe(III) binding (spontaneous) | Enterochelin + Fe3+ → Fe-enterobactin | extracellular space | - | none (spontaneous) | -
FEOXAMabcpp: ferroxamine transport via ABC system (periplasm) | ATP [cytosol] + ferroxamine [periplasm] + H2O [cytosol] → ADP [cytosol] + ferroxamine [cytosol] + H+ [cytosol] + Phosphate [cytosol] | several | - | ECH74115_0163 and ECH74115_0161 and ECH74115_0162 | -
FEOXAMR1: ferroxamine reductase | Flavin adenine dinucleotide reduced + 2 ferroxamine → Flavin adenine dinucleotide oxidized + 2 Fe2+ + 2 ferroxamine minus Fe(3) + 2 H+ | cytosol | - | ECH74115_5880 | -
FEOXAMUtpp: ferroxamine (minus Fe3) secretion (to periplasm) | ferroxamine minus Fe(3) [cytosol] + H+ [periplasm] → ferroxamine minus Fe(3) [periplasm] + H+ [cytosol] | several | - | - | -
FEOXAMUtex: ferroxamine (minus Fe3) secretion (to extracellular) | ferroxamine minus Fe(3) [periplasm] + H+ [periplasm] → ferroxamine minus Fe(3) [extracellular space] + H+ [cytosol] | several | - | - | -
FEOXAMexs: ferroxamine Fe3-loading reaction (spontaneous) | Fe3+ + ferroxamine minus Fe(3) → ferroxamine | extracellular space | - | none (spontaneous) | -
FEOXAMR2: ferroxamine reductase | 2 ferroxamine + Reduced FMN → 2 Fe2+ + 2 ferroxamine minus Fe(3) + FMN + 2 H+ | cytosol | - | ECH74115_5880 | -
FEOXAMR3: ferroxamine reductase | 2 ferroxamine + Reduced riboflavin → 2 Fe2+ + 2 ferroxamine minus Fe(3) + 2 H+ + Riboflavin | cytosol | - | ECH74115_5880 | -
H2SO: Hydrogen sulfide oxidation | Hydrogen sulfide + 2 O2 → 2 H+ + Sulfate | cytosol | - | - | -
HG2abcpp: Mercury (Hg+2) ABC transporter (periplasm) | ATP [cytosol] + H2O [cytosol] + Hg2+ [cytosol] → ADP [cytosol] + H+ [cytosol] + Hg2+ [periplasm] + Phosphate [cytosol] | several | - | ECH74115_4789 | -
HG2t3pp: mercury (Hg+2) transport out via proton antiport (periplasm) | H+ [periplasm] + Hg2+ [cytosol] → H+ [cytosol] + Hg2+ [periplasm] | several | - | ECH74115_5369 | -
MG2t3_2pp: magnesium (Mg+2) transport in/out via proton antiport (periplasm) | 2 H+ [cytosol] + magnesium [periplasm] ⇌ 2 H+ [periplasm] + magnesium [cytosol] | several | - | - | -
MG2tpp: magnesium (+2) transport in via diffusion | magnesium [periplasm] → magnesium [cytosol] | several | - | ECH74115_5256 | -
MG2uabcpp: Magnesium (Mg+2) ABC transporter (ubtake, periplasm) | ATP [cytosol] + H2O [cytosol] + magnesium [periplasm] → ADP [cytosol] + H+ [cytosol] + magnesium [cytosol] + Phosphate [cytosol] | several | 3.6.3.2 | ECH74115_5764 | -
MOBDabcpp: molybdate transport via ABC system (periplasm) | ATP [cytosol] + H2O [cytosol] + Molybdate [periplasm] → ADP [cytosol] + H+ [cytosol] + Molybdate [cytosol] + Phosphate [cytosol] | several | 3.6.3.29 | (ECH74115_0866 and ECH74115_0867 and ECH74115_0868) or (ECH74115_3652 and ECH74115_3654 and ECH74115_3653 and ECH74115_5372) or (ECH74115_3652 and ECH74115_3655 and ECH74115_3654 and ECH74115_3653) | -
N2Otpp: nitrious oxide transport (diffusion) | Nitrous oxide [periplasm] ⇌ Nitrous oxide [cytosol] | several | - | none (spontaneous) | -
NAt3_1p5pp: sodium proton antiporter (H:NA is 1.5) (periplasm) | 3 H+ [periplasm] + 2 Sodium [cytosol] → 3 H+ [cytosol] + 2 Sodium [periplasm] | several | - | ECH74115_1673 | -
NAt3_2pp: sodium proton antiporter (H:NA is 2) (periplasm) | 2 H+ [periplasm] + Sodium [cytosol] → 2 H+ [cytosol] + Sodium [periplasm] | several | - | ECH74115_0017 | -
NAt3pp: sodium transport out via proton antiport (cytoplasm to periplasm) | H+ [periplasm] + Sodium [cytosol] → H+ [cytosol] + Sodium [periplasm] | several | - | ECH74115_0995 or ECH74115_1699 | -
NH4tpp: ammonia reversible transport (periplasm) | Ammonium [periplasm] ⇌ Ammonium [cytosol] | several | - | ECH74115_0540 (can also be spontaneous) | -
NOtpp: NO transport (diffusion) | Nitric oxide [periplasm] ⇌ Nitric oxide [cytosol] | several | - | none (spontaneous) | -
O2tpp: o2 transport via diffusion (periplasm) | O2 [periplasm] ⇌ O2 [cytosol] | several | - | none (spontaneous) | -
PIt2rpp: phosphate reversible transport via symport (periplasm) | H+ [periplasm] + Phosphate [periplasm] ⇌ H+ [cytosol] + Phosphate [cytosol] | several | - | ECH74115_4839 or ECH74115_4299 | -
PIuabcpp: phosphate transport via ABC system (uptake, periplasm) | ATP [cytosol] + H2O [cytosol] + Phosphate [periplasm] → ADP [cytosol] + H+ [cytosol] + 2 Phosphate [cytosol] | several | 3.6.3.27 | ECH74115_5155 and ECH74115_5154 and ECH74115_5156 and ECH74115_5157 | -
SELtpp: selenate transport via proton symport (periplasm) | 2 H+ [periplasm] + Selenate [periplasm] → 2 H+ [cytosol] + Selenate [cytosol] | several | - | ECH74115_3652 and ECH74115_3655 and ECH74115_3654 and ECH74115_3653 | -
SLNTtpp: selenite transport via proton symport (periplasm) | H+ [periplasm] + selenite [periplasm] → H+ [cytosol] + selenite [cytosol] | several | - | ECH74115_3652 and ECH74115_3655 and ECH74115_3654 and ECH74115_3653 | -
SELGTHR: selenate glutathione reductase | 4 Reduced glutathione + 2 H+ + selenite → Selenodiglutathione + Oxidized glutathione + 3 H2O | cytosol | - | - | -
SELGTHR2: selenate glutathione reductase II | Selenodiglutathione + H+ + Nicotinamide adenine dinucleotide phosphate - reduced → Glutathiolselenolate + Reduced glutathione + Nicotinamide adenine dinucleotide phosphate | cytosol | - | - | -
SELGTHR3: selenate glutathione reductase III | Glutathiolselenolate + Nicotinamide adenine dinucleotide phosphate - reduced → Reduced glutathione + Nicotinamide adenine dinucleotide phosphate + Selenide | cytosol | - | - | -
ASR: arsenate reductase | arsenate + 2 Reduced glutathione → arsenite + Oxidized glutathione + H2O | cytosol | 1.20.4.1 | ECH74115_4852 and ECH74115_1443 | -
SO2tpp: SO2 transport via diffusion (periplasm) | sulfur dioxide [periplasm] ⇌ sulfur dioxide [cytosol] | several | - | none (spontaneous) | -
SO4t2pp: sulfate transport in via proton symport (periplasm to cytoplasm) | H+ [periplasm] + Sulfate [periplasm] → H+ [cytosol] + Sulfate [cytosol] | several | - | ECH74115_1687 | -
SULabcpp: sulfate transport via ABC system (periplasm) | ATP [cytosol] + H2O [cytosol] + Sulfate [periplasm] → ADP [cytosol] + H+ [cytosol] + Phosphate [cytosol] + Sulfate [cytosol] | several | 3.6.3.25 | (ECH74115_3652 and ECH74115_3655 and ECH74115_3654 and ECH74115_3653) or (ECH74115_0866 and ECH74115_0867 and ECH74115_0868) or (ECH74115_3652 and ECH74115_3654 and ECH74115_3653 and ECH74115_5372) | -
TSULabcpp: thiosulfate transport via ABC system (periplasm) | ATP [cytosol] + H2O [cytosol] + Thiosulfate [periplasm] → ADP [cytosol] + H+ [cytosol] + Phosphate [cytosol] + Thiosulfate [cytosol] | several | 3.6.3.25 | (ECH74115_3652 and ECH74115_3655 and ECH74115_3654 and ECH74115_3653) or (ECH74115_3652 and ECH74115_3654 and ECH74115_3653 and ECH74115_5372) | -
TUNGSabcpp: tungstate transport via ABC system (periplasm) | ATP [cytosol] + H2O [cytosol] + tungstate [periplasm] → ADP [cytosol] + H+ [cytosol] + Phosphate [cytosol] + tungstate [cytosol] | several | 3.6.3.55 | ECH74115_0866 and ECH74115_0867 and ECH74115_0868 | -
SALCHS4FEabcpp: Salmochelin S4 Fe III transport via ABC system periplasm | ATP [cytosol] + H2O [cytosol] + Salmochelin-S4-Fe-III [periplasm] → ADP [cytosol] + H+ [cytosol] + Phosphate [cytosol] + Salmochelin-S4-Fe-III [cytosol] | several | - | ECH74115_0677 and ECH74115_0672 and ECH74115_0675 and ECH74115_0674 | -
SALCHS4FEexs: Salmochelin S4 Fe III binding spontaneous | Fe3+ + Salmochelin-S4 → Salmochelin-S4-Fe-III | extracellular space | - | none (spontaneous) | -
SALCHS2FEexs: Salmochelin s2 Fe III sequestration | Fe3+ + Salmochelin-S2 → Salmochelin-S2-Fe-III | extracellular space | - | none (spontaneous) | -
SALCHS2FEabcpp: Salmochelin s2 Fe III transport via ABC system periplasm | ATP [cytosol] + H2O [cytosol] + Salmochelin-S2-Fe-III [periplasm] → ADP [cytosol] + H+ [cytosol] + Phosphate [cytosol] + Salmochelin-S2-Fe-III [cytosol] | several | - | ECH74115_0677 and ECH74115_0672 and ECH74115_0675 and ECH74115_0674 | -
CD2abcpp: Cadmium (Cd+2) ABC transporter (periplasm) | ATP [cytosol] + Cadmium [cytosol] + H2O [cytosol] → ADP [cytosol] + Cadmium [periplasm] + H+ [cytosol] + Phosphate [cytosol] | several | 3.6.3.3, 3.6.3.46 | ECH74115_4789 | -
CD2tpp: cadmium (+2) transport in via permease (no H+) | Cadmium [periplasm] → Cadmium [cytosol] | several | - | ECH74115_4353 | -
CD2t3pp: cadmium (Cd+2) transport out via proton antiport (periplasm) | Cadmium [cytosol] + H+ [periplasm] → Cadmium [periplasm] + H+ [cytosol] | several | - | ECH74115_5369 or ECH74115_0853 | -
COBALT2abcpp: Cobalt (Co+2) ABC transporter (periplasm) | ATP [cytosol] + Co2+ [cytosol] + H2O [cytosol] → ADP [cytosol] + Co2+ [periplasm] + H+ [cytosol] + Phosphate [cytosol] | several | - | ECH74115_4789 | -
COBALT2tpp: cobalt transport in via permease (no H+) | Co2+ [periplasm] → Co2+ [cytosol] | several | - | ECH74115_4353 or ECH74115_5256 | -
COBALT2t3pp: cobalt (Co+2) transport out via proton antiport (periplasm) | Co2+ [cytosol] + H+ [periplasm] → Co2+ [periplasm] + H+ [cytosol] | several | - | ECH74115_0853 or ECH74115_5369 | -
Kabcpp: Potassium ABC transporter (periplasm) | ATP [cytosol] + H2O [cytosol] + potassium [periplasm] → ADP [cytosol] + H+ [cytosol] + potassium [cytosol] + Phosphate [cytosol] | several | 3.6.3.10, 3.6.3.12 | ECH74115_0791 and ECH74115_0790 and ECH74115_0789 | -
Kt3pp: potassium transport out via proton antiport (periplasm) | H+ [periplasm] + potassium [cytosol] → H+ [cytosol] + potassium [periplasm] | several | - | ECH74115_1699 or ECH74115_0995 or ECH74115_0051 | -
Kt2pp: potassium transport in via proton symport (periplasm) | H+ [periplasm] + potassium [periplasm] → H+ [cytosol] + potassium [cytosol] | several | - | (ECH74115_1932 and ECH74115_4612 and ECH74115_5288) or ECH74115_1737 or ECH74115_5183 | -
MN2t3pp: manganese (Mn+2) transport out via proton antiport (periplasm) | H+ [periplasm] + Mn2+ [cytosol] → H+ [cytosol] + Mn2+ [periplasm] | several | - | ECH74115_5369 or ECH74115_0853 | -
MN2tpp: manganese transport in via permease (no H+) | Mn2+ [periplasm] → Mn2+ [cytosol] | several | - | ECH74115_4353 | -
NI2abcpp: Nickle (Ni+2) ABC transporter (periplasm) | ATP [cytosol] + H2O [cytosol] + nickel [cytosol] → ADP [cytosol] + H+ [cytosol] + nickel [periplasm] + Phosphate [cytosol] | several | 3.6.3.24 | ECH74115_4789 | -
NI2tpp: nickel (+2) transport in via permease (no H+) | nickel [periplasm] → nickel [cytosol] | several | - | ECH74115_5256 | -
NI2t3pp: nickle (Ni+2) transport out via proton antiport (periplasm) | H+ [periplasm] + nickel [cytosol] → H+ [cytosol] + nickel [periplasm] | several | - | ECH74115_5369 or ECH74115_0853 | -
NI2uabcpp: nickel transport via ABC system (uptake, periplasm) | ATP [cytosol] + H2O [cytosol] + nickel [periplasm] → ADP [cytosol] + H+ [cytosol] + nickel [cytosol] + Phosphate [cytosol] | several | 3.6.3.24 | (ECH74115_4816 and ECH74115_4817 and ECH74115_4818 and ECH74115_4819 and ECH74115_4820) or ECH74115_5764 | -
NO2t2rpp: nitrite transport in via proton symport, reversible (periplasm) | H+ [periplasm] + Nitrite [periplasm] ⇌ H+ [cytosol] + Nitrite [cytosol] | several | - | ECH74115_4678 or ECH74115_1707 | -
NO3t7pp: nitrate transport in via nitrite antiport (periplasm) | Nitrite [cytosol] + Nitrate [periplasm] → Nitrite [periplasm] + Nitrate [cytosol] | several | - | ECH74115_1707 | -
ZN2abcpp: Zinc (Zn+2) ABC transporter, efflux (periplasm) | ATP [cytosol] + H2O [cytosol] + Zinc [cytosol] → ADP [cytosol] + H+ [cytosol] + Phosphate [cytosol] + Zinc [periplasm] | several | 3.6.3.5 | ECH74115_4789 | -
ZN2tpp: zinc transport in via permease (no H+) | Zinc [periplasm] → Zinc [cytosol] | several | - | ECH74115_4353 | -
ZN2t3pp: zinc (Zn+2) transport out via proton antiport (periplasm) | H+ [periplasm] + Zinc [cytosol] → H+ [cytosol] + Zinc [periplasm] | several | - | ECH74115_5369 or ECH74115_0853 | -
ZNabcpp: zinc (Zn+2) transport via ABC system (periplasm) | ATP [cytosol] + H2O [cytosol] + Zinc [periplasm] → ADP [cytosol] + H+ [cytosol] + Phosphate [cytosol] + Zinc [cytosol] | several | 3.6.3.5 | ECH74115_2593 and ECH74115_2595 and ECH74115_2594 | -

Genes: ECH74115_0653, ECH74115_0654, ECH74115_0655, ECH74115_0656, ECH74115_4852, ECH74115_1443, ECH74115_1699, ECH74115_4518, ECH74115_4789, ECH74115_5369, ECH74115_0853, ECH74115_4353, ECH74115_0165, ECH74115_2303, ECH74115_5256, ECH74115_0130, ECH74115_0577, ECH74115_1950, ECH74115_0669, ECH74115_1097, ECH74115_4716, ECH74115_3623, ECH74115_0677, ECH74115_0672, ECH74115_0675, ECH74115_0674, ECH74115_0163, ECH74115_0161, ECH74115_0162, ECH74115_4349, ECH74115_5880, ECH74115_0791, ECH74115_0790, ECH74115_0789, ECH74115_1932, ECH74115_4612, ECH74115_5288, ECH74115_1737, ECH74115_5183, ECH74115_0995, ECH74115_0051, ECH74115_5764, ECH74115_0866, ECH74115_0867, ECH74115_0868, ECH74115_3652, ECH74115_3654, ECH74115_3653, ECH74115_5372, ECH74115_3655, ECH74115_1673, ECH74115_0017, ECH74115_0540, ECH74115_4816, ECH74115_4817, ECH74115_4818, ECH74115_4819, ECH74115_4820, ECH74115_4678, ECH74115_1707, ECH74115_4839, ECH74115_4299, ECH74115_5155, ECH74115_5154, ECH74115_5156, ECH74115_5157, ECH74115_1687, ECH74115_2593, ECH74115_2595, ECH74115_2594, ECH74115_1369